A KEGG organism pathway
Organism: Mycobacterium intracellulare subsp. chimaera (Prokaryotes > Bacteria > Actinomycetota > Mycobacterium)
Projected from a reference pathway through KEGG orthologs, so not all of it need apply to this organism.

[Reaction sequence 1]
1. 5-Phospho-alpha-D-ribose 1-diphosphate <=> 1-(5-Phospho-D-ribosyl)-ATP. 1-(5-Phospho-D-ribosyl)-ATP + Diphosphate <=> ATP + 5-Phospho-alpha-D-ribose 1-diphosphate (R01071, EC 2.4.2.17). Catalysed by ATP phosphoribosyltransferase: AN480_12055.
2. 1-(5-Phospho-D-ribosyl)-ATP => Phosphoribosyl-AMP. 1-(5-Phospho-D-ribosyl)-ATP + H2O <=> Phosphoribosyl-AMP + Diphosphate (R04035, EC 3.6.1.31). Catalysed by phosphoribosyl-ATP pyrophosphohydrolase: AN480_12050.
3. Phosphoribosyl-AMP => 5-(5-Phospho-D-ribosylaminoformimino)-1-(5-phosphoribosyl)-imidazole-4-carboxamide. Phosphoribosyl-AMP + H2O <=> 5-(5-Phospho-D-ribosylaminoformimino)-1-(5-phosphoribosyl)-imidazole-4-carboxamide (R04037, EC 3.5.4.19). Catalysed by phosphoribosyl-AMP cyclohydrolase: AN480_15740.
4. 5-(5-Phospho-D-ribosylaminoformimino)-1-(5-phosphoribosyl)-imidazole-4-carboxamide <=> N-(5'-Phospho-D-1'-ribulosylformimino)-5-amino-1-(5''-phospho-D-ribosyl)-4-imidazolecarboxamide (R04640, EC 5.3.1.16). Catalysed by phosphoribosyl isomerase A: AN480_15755.
5. N-(5'-Phospho-D-1'-ribulosylformimino)-5-amino-1-(5''-phospho-D-ribosyl)-4-imidazolecarboxamide => D-erythro-1-(Imidazol-4-yl)glycerol 3-phosphate. N-(5'-Phospho-D-1'-ribulosylformimino)-5-amino-1-(5''-phospho-D-ribosyl)-4-imidazolecarboxamide + L-Glutamine <=> D-erythro-1-(Imidazol-4-yl)glycerol 3-phosphate + 1-(5'-Phosphoribosyl)-5-amino-4-imidazolecarboxamide + L-Glutamate (R04558, EC 4.3.2.10). Catalysed by imidazole glycerol-phosphate synthase subunit HisF: AN480_15745; imidazole glycerol-phosphate synthase subunit HisH: AN480_15760.
6. D-erythro-1-(Imidazol-4-yl)glycerol 3-phosphate => 3-(Imidazol-4-yl)-2-oxopropyl phosphate. D-erythro-1-(Imidazol-4-yl)glycerol 3-phosphate <=> 3-(Imidazol-4-yl)-2-oxopropyl phosphate + H2O (R03457, EC 4.2.1.19). Catalysed by imidazoleglycerol-phosphate dehydratase: AN480_15765.
7. 3-(Imidazol-4-yl)-2-oxopropyl phosphate <=> L-Histidinol phosphate. L-Histidinol phosphate + 2-Oxoglutarate <=> 3-(Imidazol-4-yl)-2-oxopropyl phosphate + L-Glutamate (R03243, EC 2.6.1.9). Catalysed by histidinol-phosphate aminotransferase: AN480_01305, AN480_11355, AN480_15770.
8. L-Histidinol phosphate => L-Histidinol. L-Histidinol phosphate + H2O <=> L-Histidinol + Orthophosphate (R03013, EC 3.1.3.15). Catalysed by histidinol-phosphatase: AN480_20350.
9. L-Histidinol => L-Histidinal. L-Histidinol + NAD+ <=> L-Histidinal + NADH + H+ (R03012, EC 1.1.1.23). Catalysed by histidinol dehydrogenase: AN480_15775.
10. L-Histidinal => L-Histidine. L-Histidinal + H2O + NAD+ <=> L-Histidine + NADH + H+ (R01163, EC 1.1.1.23). Catalysed by histidinol dehydrogenase: AN480_15775.

[Reaction sequence 2]
1. L-Glutamate + L-Cysteine => gamma-L-Glutamyl-L-cysteine. ATP + L-Glutamate + L-Cysteine <=> ADP + Orthophosphate + gamma-L-Glutamyl-L-cysteine (R00894, EC 6.3.2.2). Catalysed by glutamate---cysteine ligase: AN480_01795.
2. New starting compound: L-Histidine => Hercynine. L-Histidine + 3 S-Adenosyl-L-methionine + H+ <=> Hercynine + 3 S-Adenosyl-L-homocysteine (R01169, EC 2.1.1.44). Catalysed by L-histidine Nalpha-methyltransferase: AN480_01810.
3. gamma-L-Glutamyl-L-cysteine + Hercynine => gamma-L-Glutamyl-S-(hercyn-2-yl)-L-cysteine S-oxide. Hercynine + gamma-L-Glutamyl-L-cysteine + Oxygen <=> gamma-L-Glutamyl-S-(hercyn-2-yl)-L-cysteine S-oxide + H2O (R11013, EC 1.14.99.50). Catalysed by gamma-glutamyl hercynylcysteine S-oxide synthase: AN480_01800.
4. gamma-L-Glutamyl-S-(hercyn-2-yl)-L-cysteine S-oxide => S-(Hercyn-2-yl)-L-cysteine S-oxide. gamma-L-Glutamyl-S-(hercyn-2-yl)-L-cysteine S-oxide + H2O <=> S-(Hercyn-2-yl)-L-cysteine S-oxide + L-Glutamate (R11021, EC 3.5.1.118). Catalysed by gamma-glutamyl hercynylcysteine S-oxide hydrolase: AN480_01805.
5. S-(Hercyn-2-yl)-L-cysteine S-oxide => Ergothioneine. S-(Hercyn-2-yl)-L-cysteine S-oxide + Reduced acceptor <=> Ergothioneine + Pyruvate + Ammonia + Acceptor (R11023, EC 4.4.1.36). Catalysed by hercynylcysteine S-oxide lyase: AN480_01815.

[Further reactions]
- Imidazole-4-acetaldehyde => Imidazole-4-acetate. Imidazole-4-acetaldehyde + NAD+ + H2O <=> Imidazole-4-acetate + NADH + H+ (R04065, EC 1.2.1.3). Catalysed by aldehyde dehydrogenase (NAD+): AN480_03015, AN480_05160, AN480_09620, AN480_26115, AN480_25810, AN480_25295, AN480_05245, AN480_09790, AN480_23300, AN480_14990, AN480_06985, AN480_07280, AN480_20955, AN480_08410, AN480_17955, AN480_10725.
- N-Methylhistamine => Methylimidazole acetaldehyde. N-Methylhistamine + H2O + Oxygen <=> Methylimidazole acetaldehyde + Ammonia + Hydrogen peroxide (R04674, EC 1.4.3.4). Catalysed by monoamine oxidase: AN480_06895, AN480_20545.

This pathway is Histidine metabolism - Mycobacterium intracellulare subsp. chimaera.
KEGG pathway mchi00340
Class: Metabolism > Amino acid metabolism

[Modules complete in this genome]
- Histidine biosynthesis, PRPP => histidine (M00026)
- Ergothioneine biosynthesis, bacteria, histidine => ergothioneine (M01062)
